# Cardiolipin Biosynthesis CL(a-13:0/i-15:0/23:0/23:0) (SMP0396112)

Organism: Homo sapiens
Category: Metabolite Pathway / Metabolic

## Summary
Cardiolipin (CL) is an important component of the inner mitochondrial membrane where it constitutes about 20% of the total lipid composition. It is essential for the optimal function of numerous enzymes that are involved in mitochondrial energy metabolism (Wikipedia). Cardiolipin biosynthesis occurs mainly in the mitochondria, but there also exists an alternative synthesis route for CDP-diacylglycerol that takes place in the endoplasmic reticulum. This second route may supplement this pathway. All membrane-localized enzymes are coloured dark green in the image. First, dihydroxyacetone phosphate (or glycerone phosphate) from glycolysis is used by the cytosolic enzyme glycerol-3-phosphate dehydrogenase [NAD(+)] to synthesize sn-glycerol 3-phosphate. Second, the mitochondrial outer membrane enzyme glycerol-3-phosphate acyltransferase esterifies an acyl-group to the sn-1 position of sn-glycerol 3-phosphate to form 1-acyl-sn-glycerol 3-phosphate (lysophosphatidic acid or LPA). Third, the enzyme 1-acyl-sn-glycerol-3-phosphate acyltransferase converts LPA into phosphatidic acid (PA or 1,2-diacyl-sn-glycerol 3-phosphate) by esterifying an acyl-group to the sn-2 position of the glycerol backbone. PA is then transferred to the inner mitochondrial membrane to continue cardiolipin synthesis. Fourth, magnesium-dependent phosphatidate cytidylyltransferase catalyzes the conversion of PA into CDP-diacylglycerol. Fifth, CDP-diacylglycerol--glycerol-3-phosphate 3-phosphatidyltransferase synthesizes phosphatidylglycerophosphate (PGP). Sixth, phosphatidylglycerophosphatase and protein-tyrosine phosphatase dephosphorylates PGP to form phosphatidylglycerol (PG). Last, cardiolipin synthase catalyzes the synthesis of cardiolipin by transferring a phosphatidyl group from a second CDP-diacylglycerol to PG. It requires a divalent metal cation cofactor.

## Reactions among these elements
1. Dihydroxyacetone phosphate + NADH => Glycerol 3-phosphate + NAD; catalysed by Glycerol-3-phosphate dehydrogenase [NAD(+)], cytoplasmic (GPD1)
2. Anteisotridecanoyl-CoA + Glycerol 3-phosphate => Coenzyme A + LysoPA(a-13:0/0:0); catalysed by Glycerol-3-phosphate acyltransferase (GPAM)
3. LysoPA(a-13:0/0:0) + Isopentadecanoyl-CoA => PA(a-13:0/i-15:0) + Coenzyme A; catalysed by 1-Acyl-sn-glycerol-3-phosphate acyltransferase epsilon (AGPAT5)
4. Cytidine triphosphate + PA(a-13:0/i-15:0) => Pyrophosphate + CDP-DG(a-13:0/i-15:0); catalysed by Phosphatidate cytidylyltransferase 2 (CDS2)
5. CDP-DG(a-13:0/i-15:0) + Glycerol 3-phosphate => PGP(a-13:0/i-15:0) + Cytidine monophosphate; catalysed by CDP-diacylglycerol--glycerol-3-phosphate 3-phosphatidyltransferase, mitochondrial (PGS1)

## Proteins
Glycerol-3-phosphate dehydrogenase [NAD(+)], cytoplasmic (GPD1, P21695); 1-Acyl-sn-glycerol-3-phosphate acyltransferase epsilon (AGPAT5, Q9NUQ2); Phosphatidate cytidylyltransferase 2 (CDS2, O95674); CDP-diacylglycerol--glycerol-3-phosphate 3-phosphatidyltransferase, mitochondrial (PGS1, Q32NB8); Phosphatidylglycerophosphatase and protein-tyrosine phosphatase 1 (PTPMT1, Q8WUK0); Cardiolipin synthase (CRLS1, Q9UJA2); Glycerol-3-phosphate acyltransferase

## Genes in the diagram
GPAM

## Metabolites
Anteisotridecanoyl-CoA; CDP-DG(a-13:0/i-15:0); Coenzyme A; Cytidine monophosphate; Cytidine triphosphate; Dihydroxyacetone phosphate; Glycerol 3-phosphate; Hydrogen Ion; Isopentadecanoyl-CoA; LysoPA(a-13:0/0:0); NAD; NADH; PA(a-13:0/i-15:0); PG(16:0/16:0); PGP(a-13:0/i-15:0); Phosphate; Pyrophosphate; Water

## References
PMID 16678169, PMID 21173190, PMID 22409430, PMID 16460752, PMID 24549054, PMID 7772607, PMID 14702039, PMID 17974005